Bdellovibrionota (hariszaf/metabolic_toy_model): Pentose phosphate pathway
Organism: an organism or community that the file does not name
8 reactions and 7 genes.
The model file names no subsystems; reactions are grouped by the subsystem or pathway that their identifiers have in BiGG, VMH, KEGG or MetaCyc, so a group may be only a fragment of its pathway.

- ATP + D-Ribose → ADP + H+ + ribose-5-phosphate in the cytosol. ATP:D-ribose 5-phosphotransferase (EC 2.7.1.15), encoded by ENSB:kUX4XkqkPRwB4-u.
- ribose-5-phosphate ⇌ D-Ribulose5-phosphate in the cytosol. D-ribose-5-phosphate aldose-ketose-isomerase (EC 5.3.1.6), encoded by ENSB:PbOEVQleyyOdIcf.
- D-Ribulose5-phosphate ⇌ D-Xylulose5-phosphate in the cytosol. D-Ribulose-5-phosphate 3-epimerase (EC 5.1.3.1), encoded by ENSB:p5ilY3Sqt2SHDZz.
- Glyceraldehyde3-phosphate + Sedoheptulose7-phosphate ⇌ ribose-5-phosphate + D-Xylulose5-phosphate in the cytosol. Sedoheptulose-7-phosphate:D-glyceraldehyde-3-phosphate glycolaldehyde transferase (EC 2.2.1.1), encoded by ENSB:ksS4cRKFKsnYu5i.
- ATP + ribose-5-phosphate ⇌ AMP + H+ + PRPP in the cytosol. ATP:D-ribose-5-phosphate diphosphotransferase (EC 2.7.6.1), encoded by ENSB:AhytW5NvxZTCA9d.
- deoxyribose-5-phosphate ⇌ Acetaldehyde + Glyceraldehyde3-phosphate in the cytosol. 2-deoxy-D-ribose-5-phosphate acetaldehyde-lyase (D-glyceraldehyde-3-phosphate-forming) (EC 4.1.2.4), encoded by ENSB:3qi5JlhSKOpf9xk.
- Glyceraldehyde3-phosphate + Sedoheptulose7-phosphate ⇌ D-fructose-6-phosphate + D-Erythrose4-phosphate in the cytosol. sedoheptulose-7-phosphate:D-glyceraldehyde-3-phosphate glyceronetransferase (EC 2.2.1.2), encoded by ENSB:3u2Ov6nLT5dqRVT.
- ADP + H+ + deoxyribose-5-phosphate ⇌ ATP + Thyminose in the cytosol. Deoxyribokinase (EC 2.7.1.15), encoded by ENSB:kUX4XkqkPRwB4-u.